One subsystem of 553174.6 (emmamglass/Bacterial_Pathogens_GENRE_Database), a genome-scale metabolic model of Prevotella melaninogenica ATCC 25845: 12 reactions and 10 genes.
The model file names no subsystems; reactions are grouped by the subsystem or pathway that their identifiers have in BiGG, VMH, KEGG or MetaCyc, so a group may be only a fragment of its pathway.
Gene identifiers with a prefix, such as pmz:HMPREF0659_A5022, appear to be sequence matches in KEGG and can belong to other species.

reaction | equation | compartment | EC | gene rule | PMID
(E)-4-hydroxy-3-methylbut-2-en-1-yl-diphosphate:oxidized ferredoxin | 2-C-methyl-D-erythritol2-4-cyclodiphosphate + 2 H+ + 2 Reducedferredoxin <-> H2O + 1-Hydroxy-2-methyl-2-butenyl 4-diphosphate + 2 Oxidizedferredoxin | cytosol | 1.17.7.1 | pmz:HMPREF0659_A5022 | -
(E)-4-hydroxy-3-methylbut-2-en-1-yl diphosphate reductase | 1-Hydroxy-2-methyl-2-butenyl 4-diphosphate + NADH + H+ -> DMAPP + H2O + NAD | cytosol | 1.17.1.2 | pmz:HMPREF0659_A6545 or piv:NCTC13079_00754 | -
(2E,6E)-farnesyl diphosphate synthetase | Isopentenyldiphosphate + DMAPP -> PPi + H+ + Geranyldiphosphate | cytosol | 2.5.1.1 | pmz:HMPREF0659_A7168 | -
(2E,6E)-farnesyl diphosphate synthase | Geranyldiphosphate + Isopentenyldiphosphate -> Farnesyldiphosphate + PPi + H+ | cytosol | 2.5.1.10 | pmz:HMPREF0659_A7168 | -
Trans,Trans-Farnesyl-Diphosphate:Isopentenyl-Diphosphate Farnesyltranstransferase | Isopentenyldiphosphate + Farnesyldiphosphate -> Geranylgeranyl diphosphate + PPi + H+ | cytosol | 2.5.1.29 | pmz:HMPREF0659_A7168 | -
(2E,6E)-Farnesyl-Diphosphate:Isopentenyl-Diphosphate Farnesyltranstransferase (Adding 5 Isopentenyl Units) | 5 Isopentenyldiphosphate + Farnesyldiphosphate -> 5 PPi + 5 H+ + Farnesylfarnesylgeraniol | cytosol | 2.5.1.90 | pmz:HMPREF0659_A5037 | -
(E)-4-hydroxy-3-methylbut-2-en-1-yl diphosphate reductase | NADPH + H+ + 1-Hydroxy-2-methyl-2-butenyl 4-diphosphate -> Isopentenyldiphosphate + H2O + NADP | cytosol | 1.17.1.2 | pmz:HMPREF0659_A6545 or piv:NCTC13079_00754 | -
Di-Trans,Poly-Cis-Decaprenyl-Diphosphate:Isopentenyl-Diphosphate | trans,trans,cis-Geranylgeranyl diphosphate + 7 Isopentenyldiphosphate -> 7 PPi + 7 H+ + Bactoprenyl diphosphate | cytosol | 2.5.1.31 | pmz:HMPREF0659_A6367 | -
1-Deoxy-D-xylulose-5-phosphate isomeroreductase | NADP + 2-C-methyl-D-erythritol4-phosphate <-> NADPH + H+ + 1-deoxy-D-xylulose5-phosphate | cytosol | 1.1.1.267 | pmz:HMPREF0659_A5252 | -
CAAX protease | S-Farnesyl protein + H2O <-> Peptide + Protein C-terminal S-farnesyl-L-cysteine | cytosol | 3.4.22.-, 3.4.24.84 | cjq:UC78_0698 | -
2-C-methyl-D-erythritol 2,4-cyclodiphosphate synthase | CMP + 2-C-methyl-D-erythritol2-4-cyclodiphosphate -> 2-phospho-4--cytidine5-diphospho-2-C-methyl-D-erythritol | cytosol | 4.6.1.12 | pmz:HMPREF0659_A5111 | -
Cdp-Me Kinase | ATP + 4--cytidine5-diphospho-2-C-methyl-D-erythritol <-> ADP + H+ + 2-phospho-4--cytidine5-diphospho-2-C-methyl-D-erythritol | cytosol | 2.7.1.148 | pmz:HMPREF0659_A6761 | -

Subsystem: Terpenoid backbone biosynthesis